One subsystem of iCTH741 (maranasgroup/iCTH669), a genome-scale metabolic model of an organism or community that the file does not name: 5 reactions and 12 genes.
The model file names no subsystems; reactions are grouped by the subsystem or pathway that their identifiers have in BiGG, VMH, KEGG or MetaCyc, so a group may be only a fragment of its pathway.

1. Propionyladenylate:CoA propionyltransferase, EC 6.2.1.1, 6.2.1.17
   CoA_c + Propionyladenylate ⇌ AMP_c + H plus c + Propionyl CoA c  (cytosol)
   Genes: CLO1313_RS08515_CDS_1
   KEGG R00926; MetaNetX MNXR5630

2. Propionyl-CoA carboxylase, EC 6.4.1.3
   ATP_c + CO2_c + H2O_c + Propionyl CoA c → ADP_c + 2 H plus c + D methylmalonyl CoA c + Phosphate_c  (cytosol)
   Genes: CLO1313_RS07700_CDS_1
   KEGG R01859

3. 2 HydroxybutyrateNAD oxidoreductase, EC 1.1.1.27
   2 Hydroxybutyrate c + NAD_c → 2 Oxobutyrate c + H plus c + NADH_c  (cytosol)
   Genes: CLO1313_RS05890_CDS_1 or CLO1313_RS09495_CDS_1
   KEGG R01000; MetaNetX MNXR96

4. 2-oxobutanoate:ferredoxin 2-oxidoreductase (CoA-propanoylating), EC 1.2.7.1, 1.2.7.2
   2 Oxobutyrate c + CoA_c + 2 Oxidizedferredoxin_c → CO2_c + 2 Reducedferredoxin_c + H plus c + Propionyl CoA c  (cytosol)
   Genes: CLO1313_RS00125_CDS_1 or CLO1313_RS01945_CDS_1 or CLO1313_RS00130_CDS_1 or CLO1313_RS01950_CDS_1 or CLO1313_RS00120_CDS_1 or CLO1313_RS00115_CDS_1 or (CLO1313_RS01940_CDS_1 and CLO1313_RS01935_CDS_1)
   KEGG R01199; MetaNetX MNXR6978

5. propane-1,2-diol hydro-lyase, EC 4.2.1.28
   R 1 2 Propanediol c → H2O_c + Propanal_c  (cytosol)
   KEGG R02376

Genes: CLO1313_RS08515_CDS_1, CLO1313_RS05890_CDS_1, CLO1313_RS09495_CDS_1, CLO1313_RS00125_CDS_1, CLO1313_RS01945_CDS_1, CLO1313_RS00130_CDS_1, CLO1313_RS01950_CDS_1, CLO1313_RS00120_CDS_1, CLO1313_RS00115_CDS_1, CLO1313_RS01940_CDS_1, CLO1313_RS01935_CDS_1, CLO1313_RS07700_CDS_1

Subsystem: Propanoate metabolism